Transport [c, g] in Saccharomyces cerevisiae S288C
Subsystem of Model Exported from COBRA Toolbox (hongzhonglu/yeast_GEM_multi_omics_analysis), a genome-scale metabolic model of Saccharomyces cerevisiae S288C. It holds 14 reactions and 2 genes.

reaction | equation | compartment | EC | gene rule | PMID
r_1165: GDP-mannose antiport | GDP-alpha-D-mannose (s_0743) + GMP (s_0783) => GDP-alpha-D-mannose (s_0744) + GMP (s_0782) | cytoplasm | - | VRG4 | -
r_1803: GDP-alpha-D-mannose transport | GDP-alpha-D-mannose (s_0743) <=> GDP-alpha-D-mannose (s_0744) | cytoplasm | - | VRG4 | -
r_1271: UDPgalactose transport | UDP-D-galactose (s_1541) => UDP-D-galactose (s_1542) | cytoplasm | - | HUT1 | -
r_1801: GDP transport | GDP (s_0740) <=> GDP (s_0739) | cytoplasm | - | - | -
r_1826: H+ diffusion | H+ (s_0794) <=> H+ (s_0797) | cytoplasm | - | - | -
r_2095: water diffusion | H2O (s_0803) <=> H2O (s_0806) | cytoplasm | - | - | -
r_4051: ceramide transport | ceramide backbone (s_3721) => ceramide backbone (s_3722) | cytoplasm | - | - | -
r_4052: inositol phosphomannosylinositol phosphoceramide transport | inositol phosphomannosylinositol phosphoceramide backbone (s_0859) => inositol phosphomannosylinositol phosphoceramide backbone (s_3723) | cytoplasm | - | - | -
r_4053: inositol-P-ceramide transport | inositol-P-ceramide backbone (s_0892) => inositol-P-ceramide backbone (s_3724) | cytoplasm | - | - | -
r_4054: mannosylinositol phosphorylceramide transport | mannosylinositol phosphorylceramide backbone (s_1114) => mannosylinositol phosphorylceramide backbone (s_3725) | cytoplasm | - | - | -
r_4607: phosphate transport | phosphate (s_1322) <=> phosphate (s_1325) | cytoplasm | - | - | -
r_4609: UDP transport | UDP (s_1538) <=> UDP (s_1539) | cytoplasm | - | - | -
r_4611: UMP transport | UMP (s_1545) <=> UMP (s_1546) | cytoplasm | - | - | -
r_4628: UDP-N-acetyl-alpha-D-glucosamine transport | UDP-N-acetyl-alpha-D-glucosamine (s_1544) <=> UDP-N-acetyl-alpha-D-glucosamine (s_4025) | cytoplasm | - | - | -